Metabolic pathways - Klebsiella oxytoca CAV1374 (part 7 of 11)
KEGG pathway koc01100
Organism: Klebsiella oxytoca CAV1374 (Prokaryotes > Bacteria > Enterobacteria > Klebsiella)
Genes are placed on KEGG's reference pathway by orthology. The organism may not use every step.

[Further reactions]
3-Methylbenzaldehyde <=> m-Methylbenzoate. 3-Methylbenzaldehyde + NADP+ + H2O <=> m-Methylbenzoate + NADPH + H+ (R05664, EC 1.2.1.28). Catalysed by benzaldehyde dehydrogenase (NAD): AB185_21965.
Coproporphyrin III <=> Fe-coproporphyrin III. Fe-coproporphyrin III + 2 H+ <=> Coproporphyrin III + Fe2+ (R11329, EC 4.99.1.9). Catalysed by protoporphyrin/coproporphyrin ferrochelatase: AB185_29220.
L-Leucine <=> 4-Methyl-2-oxopentanoate. L-Leucine + 2-Oxoglutarate <=> 4-Methyl-2-oxopentanoate + L-Glutamate (R01090, EC 2.6.1.42). Catalysed by branched-chain amino acid aminotransferase: AB185_06320.
D-Fructose 6-phosphate <=> D-Mannose 6-phosphate. D-Mannose 6-phosphate <=> D-Fructose 6-phosphate (R00772, EC 5.3.1.8). Catalysed by mannose-6-phosphate isomerase: AB185_19960.
Oxaloacetate <=> L-Aspartate. L-Aspartate + 2-Oxoglutarate <=> Oxaloacetate + L-Glutamate (R00355, EC 2.6.1.1). Catalysed by aspartate aminotransferase: AB185_25735; aspartate aminotransferase: AB185_26360.
Pyruvate <=> L-Alanine. L-Alanine + 2-Oxoglutarate <=> Pyruvate + L-Glutamate (R00258, EC 2.6.1.2). Catalysed by alanine-synthesizing transaminase: AB185_15710.
N-Acetyl-L-citrulline <=> L-Citrulline. N-Acetyl-L-citrulline + H2O <=> Acetate + L-Citrulline (R09107, EC 3.5.1.16). Catalysed by acetylornithine deacetylase: AB185_06440, AB185_21420.
Anthraniloyl-CoA <=> 2-Methylquinolin-4-ol. Anthraniloyl-CoA + 2 Malonyl-CoA <=> 2-Methylquinolin-4-ol + 3 CO2 + 3 CoA (R12049, EC 2.3.1.-). Catalysed by acyl carrier protein: AB185_05645, AB185_13035, AB185_24830.
Indoleglycerol phosphate <=> Indole. Indoleglycerol phosphate <=> Indole + D-Glyceraldehyde 3-phosphate (R02340, EC 4.2.1.20). Catalysed by tryptophan synthase alpha chain: AB185_23870; tryptophan synthase beta chain: AB185_23865.
Nitrogen <=> Ammonia. 16 ATP + Nitrogen + 8 Reduced ferredoxin + 8 H+ + 16 H2O <=> 16 Orthophosphate + 16 ADP + 8 Oxidized ferredoxin + 2 Ammonia + Hydrogen (R05185, EC 1.18.6.1). Catalysed by nitrogenase molybdenum-iron protein alpha chain: AB185_17030; nitrogenase iron protein NifH: nifH (AB185_17035); nitrogenase molybdenum-iron protein beta chain: AB185_17025.
Acetate <=> Acetyl-CoA. ATP + Acetate + CoA <=> AMP + Diphosphate + Acetyl-CoA (R00235, EC 6.2.1.1). Catalysed by acetyl-CoA synthetase: AB185_34360.
CO2 <=> Formate. CO2 + Hydrogen <=> Formate (R12754, EC 1.17.98.5). Catalysed by formate dehydrogenase (hydrogenase) / hydrogen-dependent carbon dioxide reductase: AB185_18540, AB185_18545, AB185_19320, AB185_34340, AB185_34345.
5,10-Methylenetetrahydrofolate <=> 5-Methyltetrahydrofolate. 5-Methyltetrahydrofolate + NAD+ <=> 5,10-Methylenetetrahydrofolate + NADH + H+ (R07168, EC 1.5.1.54). Catalysed by methylenetetrahydrofolate reductase (NADH): metF (AB185_06475).
Thiamin monophosphate <=> Thiamine. Thiamin monophosphate + H2O <=> Thiamine + Orthophosphate (R02135, EC 3.1.3.1, 3.1.3.100). Catalysed by alkaline phosphatase: AB185_29890; ribosome biogenesis GTPase / thiamine phosphate phosphatase: AB185_33785.
L-Threonine <=> 2-Oxobutanoate. L-Threonine <=> 2-Oxobutanoate + Ammonia (R00996, EC 4.3.1.19). Catalysed by threonine dehydratase: AB185_06310.
7,8-Dihydroneopterin 3'-triphosphate <=> 6-Pyruvoyltetrahydropterin. 7,8-Dihydroneopterin 3'-triphosphate <=> 6-Pyruvoyltetrahydropterin + Triphosphate (R04286, EC 4.2.3.12). Catalysed by 6-pyruvoyltetrahydropterin/6-carboxytetrahydropterin synthase: AB185_12840.
N-Acetyl-D-mannosamine <=> N-Acetyl-D-mannosamine 6-phosphate. ATP + N-Acetyl-D-mannosamine <=> ADP + N-Acetyl-D-mannosamine 6-phosphate (R02705, EC 2.7.1.60). Catalysed by N-acylmannosamine kinase: AB185_07250.
Ammonia <=> L-Glutamine. ATP + L-Glutamate + Ammonia <=> ADP + Orthophosphate + L-Glutamine (R00253, EC 6.3.1.2). Catalysed by glutamine synthetase: glnA (AB185_06935).
(2R)-3-Sulfolactate <=> 3-Sulfopyruvate. (2R)-3-Sulfolactate + NAD+ <=> 3-Sulfopyruvate + NADH + H+ (R07136, EC 1.1.1.37). Catalysed by malate dehydrogenase: AB185_09780.
L-Aspartate 4-semialdehyde <=> L-2,4-Diaminobutanoate. L-Glutamate + L-Aspartate 4-semialdehyde <=> 2-Oxoglutarate + L-2,4-Diaminobutanoate (R06977, EC 2.6.1.76). Catalysed by diaminobutyrate-2-oxoglutarate transaminase: AB185_22525.
4-Maleylacetoacetate <=> 4-Fumarylacetoacetate (R03181, EC 5.2.1.2). Catalysed by maleylacetoacetate isomerase: AB185_16305.
3-Oxopropanoate <=> Acetyl-CoA. 3-Oxopropanoate + CoA + NAD+ <=> Acetyl-CoA + CO2 + NADH + H+ (R00705, EC 1.2.1.18, 1.2.1.27). Catalysed by malonate-semialdehyde dehydrogenase (acetylating) / methylmalonate-semialdehyde dehydrogenase: AB185_33215, AB185_33420.
3-Oxopropanoate <=> Acetyl-CoA. 3-Oxopropanoate + CoA + NADP+ <=> Acetyl-CoA + CO2 + NADPH + H+ (R00706, EC 1.2.1.18). Catalysed by malonate-semialdehyde dehydrogenase (acetylating) / methylmalonate-semialdehyde dehydrogenase: AB185_33215, AB185_33420.
O-Phospho-L-homoserine <=> L-Threonine. O-Phospho-L-homoserine + H2O <=> L-Threonine + Orthophosphate (R01466, EC 4.2.3.1). Catalysed by threonine synthase: AB185_32035.
Reduced FMN <=> FMN. Reduced FMN + NAD+ <=> FMN + NADH + H+ (R05705, EC 1.5.1.36, 1.5.1.41). Catalysed by flavin reductase (NADH): hpaC (AB185_32455); NAD(P)H-flavin reductase: fre (AB185_05925).
1-Dephospho-KDO2-lipid A <=> 1-PEtN-KDO2-lipid A. Phosphatidylethanolamine + 1-Dephospho-KDO2-lipid A <=> Diacylglycerol + 1-PEtN-KDO2-lipid A (R12202, EC 2.7.8.43). Catalysed by lipid A ethanolaminephosphotransferase: AB185_27185.
L-Serine <=> Pyruvate. L-Serine <=> Pyruvate + Ammonia (R00220, EC 4.3.1.17, 4.3.1.19). Catalysed by L-serine dehydratase: AB185_12730, AB185_18210, AB185_22815; threonine dehydratase: AB185_06310.
8-Amino-7-(carboxyamino)nonanoate <=> Dethiobiotin. 8-Amino-7-(carboxyamino)nonanoate + ATP <=> Dethiobiotin + ADP + Orthophosphate (R12934, EC 6.3.3.3). Catalysed by dethiobiotin synthetase: AB185_20270, bioD.
Decaprenol phosphate + UDP-N-acetyl-D-glucosamine <=> GlcNAc-pyrophosphoryldecaprenol. UDP-N-acetyl-D-glucosamine + Decaprenol phosphate <=> UMP + GlcNAc-pyrophosphoryldecaprenol (R12075, EC 2.7.8.35). Catalysed by UDP-GlcNAc:undecaprenyl-phosphate/decaprenyl-phosphate GlcNAc-1-phosphate transferase: AB185_06225.
1D-myo-Inositol 3-phosphate <=> myo-Inositol. 1D-myo-Inositol 3-phosphate + H2O <=> myo-Inositol + Orthophosphate (R01187, EC 3.1.3.25). Catalysed by myo-inositol-1(or 4)-monophosphatase: AB185_14590, AB185_28140.
6-Phospho-D-gluconate <=> 2-Dehydro-3-deoxy-6-phospho-D-gluconate. 6-Phospho-D-gluconate <=> 2-Dehydro-3-deoxy-6-phospho-D-gluconate + H2O (R02036, EC 4.2.1.12). Catalysed by phosphogluconate dehydratase: AB185_17990.
(S)-Malate <=> Pyruvate + CO2. (S)-Malate + NADP+ <=> Pyruvate + CO2 + NADPH + H+ (R00216, EC 1.1.1.40). Catalysed by malate dehydrogenase (oxaloacetate-decarboxylating)(NADP+): AB185_15065.
sn-Glycerol 3-phosphate <=> 1-Acyl-sn-glycerol 3-phosphate. sn-Glycerol 3-phosphate + Acyl-CoA <=> 1-Acyl-sn-glycerol 3-phosphate + CoA (R00851, EC 2.3.1.15). Catalysed by glycerol-3-phosphate O-acyltransferase: AB185_05315.
1-Acyl-sn-glycerol 3-phosphate <=> Phosphatidate. Phosphatidate + CoA <=> 1-Acyl-sn-glycerol 3-phosphate + Acyl-CoA (R02241, EC 2.3.1.51). Catalysed by 1-acyl-sn-glycerol-3-phosphate acyltransferase: AB185_10870.
(S)-1-Pyrroline-5-carboxylate <=> L-Proline. L-Proline + NAD+ <=> (S)-1-Pyrroline-5-carboxylate + NADH + H+ (R01248, EC 1.5.1.2). Catalysed by pyrroline-5-carboxylate reductase: AB185_20840, AB185_29880.
1,6-Anhydro-N-acetyl-beta-muramate <=> N-Acetylmuramic acid 6-phosphate. ATP + 1,6-Anhydro-N-acetyl-beta-muramate + H2O <=> ADP + N-Acetylmuramic acid 6-phosphate (R12755, EC 2.7.1.170). Catalysed by anhydro-N-acetylmuramic acid kinase: anmK (AB185_19820).
Prephenate <=> L-Arogenate. Oxaloacetate + L-Arogenate <=> L-Aspartate + Prephenate (R01731, EC 2.6.1.57). Catalysed by aromatic-amino-acid transaminase: AB185_34520.
Benzaldehyde <=> Benzoate. Benzaldehyde + NAD+ + H2O <=> Benzoate + NADH + H+ (R01419, EC 1.2.1.28). Catalysed by benzaldehyde dehydrogenase (NAD): AB185_21965.
Pectin <=> Pectate. Pectin + n H2O <=> n Methanol + Pectate (R02362, EC 3.1.1.11). Catalysed by pectinesterase: AB185_21960, AB185_27265.
L-Ornithine <=> D-Ornithine (R00672, EC 5.1.1.10). Catalysed by amino-acid racemase: AB185_12230.
L-Arogenate <=> L-Phenylalanine. L-Arogenate <=> L-Phenylalanine + H2O + CO2 (R00691, EC 4.2.1.51, 4.2.1.91). Catalysed by cyclohexadienyl dehydratase: AB185_13640; chorismate mutase / prephenate dehydratase: pheA.
N-Acetyl-D-glucosamine <=> N-Acetyl-D-glucosamine 6-phosphate. ATP + N-Acetyl-D-glucosamine <=> ADP + N-Acetyl-D-glucosamine 6-phosphate (R01201, EC 2.7.1.59). Catalysed by N-acetylglucosamine kinase: AB185_24705.
L-Ornithine <=> Putrescine. L-Ornithine <=> Putrescine + CO2 (R00670, EC 4.1.1.17). Catalysed by ornithine decarboxylase: AB185_11285.
Nitrate <=> Nitrite. Nitrate + Hydroquinone <=> Nitrite + Quinone + H2O (R09497, EC 1.7.5.1). Catalysed by nitrate reductase / nitrite oxidoreductase, alpha subunit: narZ; nitrate reductase / nitrite oxidoreductase, beta subunit: narH; nitrate reductase gamma subunit: narI.
UDP-glucuronate <=> UDP-D-galacturonate (R01385, EC 5.1.3.6). Catalysed by UDP-glucuronate 4-epimerase: AB185_16850.
UDP-alpha-D-galactose <=> UDP-alpha-D-galactofuranose (R00505, EC 5.4.99.9). Catalysed by UDP-galactopyranose mutase: AB185_16870.
Hexadecanoic acid <=> Palmitoyl-CoA. ATP + Hexadecanoic acid + CoA <=> AMP + Palmitoyl-CoA + Diphosphate (R01280, EC 6.2.1.3). Catalysed by long-chain-fatty-acid---CoA ligase: AB185_11900, AB185_18285.
Ubiquinone + NADH + H+ => Ubiquinol + NAD+. Ubiquinone + NADH + H+ + 4 H+ <=> Ubiquinol + NAD+ + 4 H+ (R11945, EC 7.1.1.2). Catalysed by NADH-quinone oxidoreductase subunit A: AB185_15720; NADH-quinone oxidoreductase subunit B: AB185_15725; NADH-quinone oxidoreductase subunit E: AB185_15735; NADH-quinone oxidoreductase subunit F: AB185_15740; NADH-quinone oxidoreductase subunit G: AB185_15745; NADH-quinone oxidoreductase subunit H: AB185_15750; NADH-quinone oxidoreductase subunit I: AB185_15755; NADH-quinone oxidoreductase subunit J: AB185_15760; NADH-quinone oxidoreductase subunit K: AB185_15765; NADH-quinone oxidoreductase subunit L: AB185_15770; NADH-quinone oxidoreductase subunit M: AB185_15775; NADH-quinone oxidoreductase subunit N: AB185_15780; NADH-quinone oxidoreductase subunit C/D: AB185_15730.
D-Ribose 5-phosphate <=> 5-Phospho-alpha-D-ribose 1-diphosphate. ATP + D-Ribose 5-phosphate <=> AMP + 5-Phospho-alpha-D-ribose 1-diphosphate (R01049, EC 2.7.6.1). Catalysed by ribose-phosphate pyrophosphokinase: AB185_09275, AB185_18645.
2-Oxoadipate <=> Glutaryl-CoA. 2-Oxoadipate + CoA + NAD+ <=> Glutaryl-CoA + CO2 + NADH + H+ (R01933, EC 1.2.1.-). Catalysed by dihydrolipoyl dehydrogenase: AB185_22655, AB185_31385; 2-oxoglutarate dehydrogenase E2 component (dihydrolipoamide succinyltransferase): AB185_27550.
3-Dehydroshikimate <=> 3,4-Dihydroxybenzoate. 3-Dehydroshikimate <=> 3,4-Dihydroxybenzoate + H2O (R01627, EC 4.2.1.118). Catalysed by 3-dehydroshikimate dehydratase: AB185_19135.
Malonyl-[acyl-carrier protein] + Hexadecanoyl-[acp] <=> 3-Oxostearoyl-[acp]. Hexadecanoyl-[acp] + Malonyl-[acyl-carrier protein] <=> 3-Oxostearoyl-[acp] + Acyl-carrier protein + CO2 (R07762, EC 2.3.1.179, 2.3.1.41). Catalysed by 3-oxoacyl-[acyl-carrier-protein] synthase I: AB185_15510; 3-oxoacyl-[acyl-carrier-protein] synthase II: AB185_05655, AB185_13025, AB185_24825.
3-Oxostearoyl-[acp] <=> (3R)-3-Hydroxyoctadecanoyl-[acyl-carrier protein]. 3-Oxostearoyl-[acp] + NADPH + H+ <=> (3R)-3-Hydroxyoctadecanoyl-[acyl-carrier protein] + NADP+ (R07763, EC 1.1.1.100). Catalysed by 3-oxoacyl-[acyl-carrier protein] reductase: AB185_05640, AB185_11890, AB185_13040, AB185_20925, fabG, AB185_25685.
(3R)-3-Hydroxyoctadecanoyl-[acyl-carrier protein] <=> (2E)-Octadecenoyl-[acp]. (3R)-3-Hydroxyoctadecanoyl-[acyl-carrier protein] <=> (2E)-Octadecenoyl-[acp] + H2O (R07764, EC 2.3.1.-, 4.2.1.-). Catalysed by 3-hydroxyacyl-[acyl-carrier-protein] dehydratase: AB185_30945.
(2E)-Octadecenoyl-[acp] <=> Octadecanoyl-[acyl-carrier protein]. (2E)-Octadecenoyl-[acp] + NADH + H+ <=> Octadecanoyl-[acyl-carrier protein] + NAD+ (R07765, EC 1.3.1.9). Catalysed by enoyl-[acyl-carrier protein] reductase I: AB185_23720; enoyl-[acyl-carrier protein] reductase II: AB185_23105.
Octanoic acid <=> [Lipoyl-carrier protein E2]-N6-octanoyl-L-lysine. ATP + Octanoic acid + Lipoyl-carrier protein E2 <=> [Lipoyl-carrier protein E2]-N6-octanoyl-L-lysine + AMP + Diphosphate (R12429, EC 6.3.1.20). Catalysed by lipoate---protein ligase: lplA (AB185_32135).
Retinol <=> Retinal. Retinol + NAD+ <=> Retinal + NADH + H+ (R02124, EC 1.1.1.1). Catalysed by alcohol dehydrogenase: AB185_06630; S-(hydroxymethyl)glutathione dehydrogenase / alcohol dehydrogenase: AB185_04470, AB185_21790; alcohol dehydrogenase, propanol-preferring: adhP (AB185_22315).
CoA <=> Acyl-carrier protein. CoA + Apo-[acyl-carrier protein] <=> Adenosine 3',5'-bisphosphate + Acyl-carrier protein (R01625, EC 2.7.8.7). Catalysed by holo-[acyl-carrier protein] synthase: acpS (AB185_14475); enterobactin synthetase component D / holo-[acyl-carrier protein] synthase: AB185_28285.
Acyl-carrier protein <=> Pantetheine 4'-phosphate. Acyl-carrier protein + H2O <=> Pantetheine 4'-phosphate + Apo-[acyl-carrier protein] (R01623, EC 3.1.4.14). Catalysed by acyl carrier protein phosphodiesterase: AB185_29760.
Pantetheine 4'-phosphate <=> Dephospho-CoA. Dephospho-CoA + H2O <=> Pantetheine 4'-phosphate + AMP (R03036, EC 3.6.1.9). Catalysed by nucleoside triphosphate diphosphatase: mazG (AB185_12810).
Acetoacetyl-CoA <=> (S)-3-Hydroxybutanoyl-CoA. (S)-3-Hydroxybutanoyl-CoA + NADP+ <=> Acetoacetyl-CoA + NADPH + H+ (R01976, EC 1.1.1.157). Catalysed by 3-hydroxybutyryl-CoA dehydrogenase: AB185_21655.
(S)-3-Hydroxybutanoyl-CoA <=> (R)-3-Hydroxybutanoyl-CoA (R03276, EC 5.1.2.3). Catalysed by 3-hydroxyacyl-CoA dehydrogenase / enoyl-CoA hydratase / 3-hydroxybutyryl-CoA epimerase: fadJ; 3-hydroxyacyl-CoA dehydrogenase / enoyl-CoA hydratase / 3-hydroxybutyryl-CoA epimerase / enoyl-CoA isomerase: fadB.
3-Oxopropanoate <=> beta-Alanine. beta-Alanine + 2-Oxoglutarate <=> 3-Oxopropanoate + L-Glutamate (R00908, EC 2.6.1.19, 2.6.1.55). Catalysed by 4-aminobutyrate aminotransferase: AB185_08885; taurine---2-oxoglutarate transaminase: AB185_28370.
Propanoyl-CoA <=> Propanoyl phosphate. Propanoyl-CoA + Orthophosphate <=> Propanoyl phosphate + CoA (R00921, EC 2.3.1.222, 2.3.1.8). Catalysed by phosphate acetyltransferase: AB185_15675; phosphate propanoyltransferase: AB185_12460; putative phosphotransacetylase: AB185_32705.
Propanoyl-CoA <=> (S)-Methylmalonyl-CoA. (S)-Methylmalonyl-CoA <=> Propanoyl-CoA + CO2 (R00923, EC 4.1.1.-). Catalysed by methylmalonyl-CoA decarboxylase: AB185_11575.
Propanoyl-CoA <=> 2-Methylacetoacetyl-CoA. Propanoyl-CoA + Acetyl-CoA <=> CoA + 2-Methylacetoacetyl-CoA (R00927, EC 2.3.1.16). Catalysed by acetyl-CoA acyltransferase: fadA, fadI.
Propanoyl-CoA <=> Succinyl-CoA. Propanoyl-CoA + Succinate <=> Succinyl-CoA + Propanoate (R11773, EC 2.8.3.27). Catalysed by propionyl-CoA:succinyl-CoA transferase: AB185_11570.
2,5-Dichloro-4-oxohex-2-enedioate <=> 2,5-Dichloro-carboxymethylenebut-2-en-4-olide. 2,5-Dichloro-carboxymethylenebut-2-en-4-olide + H2O <=> 2,5-Dichloro-4-oxohex-2-enedioate (R06835, EC 3.1.1.45). Catalysed by carboxymethylenebutenolidase: AB185_05985, AB185_10940.
Fumarate <=> L-Aspartate. L-Aspartate <=> Fumarate + Ammonia (R00490, EC 4.3.1.1). Catalysed by aspartate ammonia-lyase: aspA (AB185_33930).
L-Glutamate <=> L-Glutamine. L-Glutamine + H2O <=> L-Glutamate + Ammonia (R00256, EC 3.5.1.2, 6.3.5.5). Catalysed by glutaminase: AB185_20590, AB185_27515; carbamoyl-phosphate synthase large subunit: carB; carbamoyl-phosphate synthase small subunit: AB185_31790.
2-Oxoglutaramate <=> 2-Oxoglutarate. 2-Oxoglutaramate + H2O <=> 2-Oxoglutarate + Ammonia (R00269, EC 3.5.1.3). Catalysed by omega-amidase: AB185_30745.
L-Glutamate <=> D-Glutamate (R00260, EC 5.1.1.3). Catalysed by glutamate racemase: AB185_06385.
2-Oxoglutarate <=> L-Glutamate. 2 L-Glutamate + NADP+ <=> L-Glutamine + 2-Oxoglutarate + NADPH + H+ (R00114, EC 1.4.1.13). Catalysed by glutamate synthase (NADPH) large chain: gltB; glutamate synthase (NADPH) small chain: AB185_09920.
L-Glutamate <=> (S)-1-Pyrroline-5-carboxylate. (S)-1-Pyrroline-5-carboxylate + NAD+ + 2 H2O <=> L-Glutamate + NADH + H+ (R00707, EC 1.2.1.88). Catalysed by RHH-type transcriptional regulator, proline utilization regulon repressor / proline dehydrogenase / delta 1-pyrroline-5-carboxylate dehydrogenase: putA.
2-Oxoglutarate <=> L-Glutamate. L-Glutamate + NAD+ + H2O <=> 2-Oxoglutarate + Ammonia + NADH + H+ (R00243, EC 1.4.1.3). Catalysed by glutamate dehydrogenase (NAD(P)+): AB185_21725.
Glyoxylate <=> 2-Hydroxy-3-oxopropanoate. 2 Glyoxylate <=> 2-Hydroxy-3-oxopropanoate + CO2 (R00013, EC 4.1.1.47). Catalysed by tartronate-semialdehyde synthase: AB185_29100.
2-Hydroxy-3-oxopropanoate <=> 2-Dehydro-3-deoxy-D-glucarate. 2-Hydroxy-3-oxopropanoate + Pyruvate <=> 2-Dehydro-3-deoxy-D-glucarate (R03277, EC 4.1.2.20). Catalysed by 2-dehydro-3-deoxyglucarate aldolase: AB185_10330.
Glyoxylate <=> Glycolate. Glycolate + NADP+ <=> Glyoxylate + NADPH + H+ (R00465, EC 1.1.1.79). Catalysed by glyoxylate/hydroxypyruvate/2-ketogluconate reductase: AB185_08310; glyoxylate/hydroxypyruvate reductase: AB185_13705, ghrA.
(4R)-4-Hydroxy-2-oxoglutarate <=> L-erythro-4-Hydroxyglutamate. L-erythro-4-Hydroxyglutamate + 2-Oxoglutarate <=> (4R)-4-Hydroxy-2-oxoglutarate + L-Glutamate (R05052, EC 2.6.1.1). Catalysed by aspartate aminotransferase: AB185_25735; aspartate aminotransferase: AB185_26360.
L-erythro-4-Hydroxyglutamate <=> L-1-Pyrroline-3-hydroxy-5-carboxylate. L-1-Pyrroline-3-hydroxy-5-carboxylate + NAD+ + 2 H2O <=> L-erythro-4-Hydroxyglutamate + NADH + H+ (R04444, EC 1.2.1.88). Catalysed by RHH-type transcriptional regulator, proline utilization regulon repressor / proline dehydrogenase / delta 1-pyrroline-5-carboxylate dehydrogenase: putA.
L-erythro-4-Hydroxyglutamate <=> L-1-Pyrroline-3-hydroxy-5-carboxylate. L-1-Pyrroline-3-hydroxy-5-carboxylate + NADP+ + 2 H2O <=> L-erythro-4-Hydroxyglutamate + NADPH + H+ (R04445, EC 1.2.1.88). Catalysed by RHH-type transcriptional regulator, proline utilization regulon repressor / proline dehydrogenase / delta 1-pyrroline-5-carboxylate dehydrogenase: putA.
L-erythro-4-Hydroxyglutamate <=> L-4-Hydroxyglutamate semialdehyde. L-erythro-4-Hydroxyglutamate + NADH + H+ <=> L-4-Hydroxyglutamate semialdehyde + NAD+ + H2O (R05051, EC 1.2.1.88). Catalysed by RHH-type transcriptional regulator, proline utilization regulon repressor / proline dehydrogenase / delta 1-pyrroline-5-carboxylate dehydrogenase: putA.
Glycolaldehyde <=> Glycolate. Glycolaldehyde + NAD+ + H2O <=> Glycolate + NADH + H+ (R01333, EC 1.2.1.21). Catalysed by lactaldehyde dehydrogenase / glycolaldehyde dehydrogenase: AB185_21735.
Pyridoxine <=> Pyridoxine phosphate. ATP + Pyridoxine <=> ADP + Pyridoxine phosphate (R01909, EC 2.7.1.35). Catalysed by pyridoxine kinase: pdxK (AB185_15225), AB185_19840.
Hydroxypyruvate <=> 2-Hydroxy-3-oxopropanoate (R01394, EC 5.3.1.22). Catalysed by hydroxypyruvate isomerase: AB185_29095.
Glycine <=> L-2-Amino-3-oxobutanoic acid. Acetyl-CoA + Glycine <=> CoA + L-2-Amino-3-oxobutanoic acid (R00371, EC 2.3.1.29). Catalysed by glycine C-acetyltransferase: AB185_08020.
Glycine <=> L-Threonine. L-Threonine <=> Glycine + Acetaldehyde (R00751, EC 4.1.2.48). Catalysed by threonine aldolase: AB185_26665.
L-Threonine <=> L-2-Amino-3-oxobutanoic acid. L-Threonine + NAD+ <=> L-2-Amino-3-oxobutanoic acid + NADH + H+ (R01465, EC 1.1.1.103). Catalysed by threonine 3-dehydrogenase: tdh (AB185_08025).
Ammonia <=> Hydroxylamine. Ammonia + NAD+ + H2O <=> Hydroxylamine + NADH + H+ (R00143, EC 1.7.99.1). Catalysed by hydroxylamine reductase: AB185_26645.
Ammonia <=> Carbamoyl phosphate. ATP + Ammonia + HCO3- <=> ADP + Carbamoyl phosphate + H2O (R00150, EC 2.7.2.2). Catalysed by carbamate kinase: AB185_18580, AB185_29030.
Carbamoyl phosphate + Oxamate <=> Oxalureate. Carbamoyl phosphate + Oxamate <=> Orthophosphate + Oxalureate (R02937, EC 2.1.3.5). Catalysed by oxamate carbamoyltransferase: AB185_25350; oxamate carbamoyltransferase subunit AllF: AB185_29045.
Pyruvate <=> (S)-Lactate. (S)-Lactate + 2 Ferricytochrome c <=> Pyruvate + 2 Ferrocytochrome c + 2 H+ (R00196, EC 1.1.2.3). Catalysed by L-lactate dehydrogenase (cytochrome): lldD (AB185_08080).
Acetate <=> Acetyl adenylate. ATP + Acetate <=> Diphosphate + Acetyl adenylate (R00316, EC 6.2.1.1). Catalysed by acetyl-CoA synthetase: AB185_34360.
Acetyl adenylate <=> Acetyl-CoA. Acetyl adenylate + CoA <=> AMP + Acetyl-CoA (R00236, EC 6.2.1.1). Catalysed by acetyl-CoA synthetase: AB185_34360.
Acetaldehyde <=> Acetate. Acetaldehyde + NADP+ + H2O <=> Acetate + NADPH + H+ (R00711, EC 1.2.1.-). Catalysed by aldehyde dehydrogenase: AB185_13600.
Acetaldehyde <=> Phosphonoacetaldehyde. Phosphonoacetaldehyde + H2O <=> Acetaldehyde + Orthophosphate (R00747, EC 3.11.1.1). Catalysed by phosphonoacetaldehyde hydrolase: AB185_07515.
Methylphosphonate <=> alpha-D-Ribose 1-methylphosphonate 5-triphosphate. ATP + Methylphosphonate <=> alpha-D-Ribose 1-methylphosphonate 5-triphosphate + Adenine (R10185, EC 2.7.8.37). Catalysed by alpha-D-ribose 1-methylphosphonate 5-triphosphate synthase subunit PhnL: AB185_34280; alpha-D-ribose 1-methylphosphonate 5-triphosphate synthase subunit PhnI: AB185_34265; alpha-D-ribose 1-methylphosphonate 5-triphosphate synthase subunit PhnH: phnH (AB185_34260); alpha-D-ribose 1-methylphosphonate 5-triphosphate synthase subunit PhnG: AB185_34255.
alpha-D-Ribose 1-methylphosphonate 5-triphosphate <=> alpha-D-Ribose 1-methylphosphonate 5-phosphate. alpha-D-Ribose 1-methylphosphonate 5-triphosphate + H2O <=> alpha-D-Ribose 1-methylphosphonate 5-phosphate + Diphosphate (R10186, EC 3.6.1.63). Catalysed by alpha-D-ribose 1-methylphosphonate 5-triphosphate diphosphatase: AB185_34285.
alpha-D-Ribose 1-methylphosphonate 5-phosphate <=> alpha-D-Ribose 1,2-cyclic phosphate 5-phosphate. alpha-D-Ribose 1-methylphosphonate 5-phosphate + S-Adenosyl-L-methionine + Reduced acceptor <=> alpha-D-Ribose 1,2-cyclic phosphate 5-phosphate + Methane + L-Methionine + 5'-Deoxyadenosine + Acceptor (R10204, EC 4.7.1.1). Catalysed by alpha-D-ribose 1-methylphosphonate 5-phosphate C-P lyase: AB185_34270.
alpha-D-Ribose 1,2-cyclic phosphate 5-phosphate <=> D-Ribose 1,5-bisphosphate. alpha-D-Ribose 1,2-cyclic phosphate 5-phosphate + H2O <=> D-Ribose 1,5-bisphosphate (R10205, EC 3.1.4.55). Catalysed by phosphoribosyl 1,2-cyclic phosphate phosphodiesterase: AB185_28875, phnP (AB185_34295).
D-Ribose 1,5-bisphosphate <=> 5-Phospho-alpha-D-ribose 1-diphosphate. D-Ribose 1,5-bisphosphate + ATP <=> 5-Phospho-alpha-D-ribose 1-diphosphate + ADP (R06836, EC 2.7.4.23). Catalysed by ribose 1,5-bisphosphokinase: AB185_34290.
(S)-Lactate <=> Lactoyl-CoA. Lactoyl-CoA + Propanoate <=> (S)-Lactate + Propanoyl-CoA (R01449, EC 2.8.3.1). Catalysed by propionate CoA-transferase: AB185_11895.
Methylglyoxal <=> Pyruvate. Methylglyoxal + NAD+ + H2O <=> Pyruvate + NADH + H+ (R00203, EC 1.2.1.22). Catalysed by lactaldehyde dehydrogenase / glycolaldehyde dehydrogenase: AB185_21735.
Acetyl phosphate <=> Acetate. Acetyl phosphate + H2O <=> Acetate + Orthophosphate (R00317, EC 3.6.1.7). Catalysed by acylphosphatase: AB185_25810.
Pyruvate <=> Acetyl-CoA. Acetyl-CoA + Formate <=> CoA + Pyruvate (R00212, EC 2.3.1.54). Catalysed by formate C-acetyltransferase: AB185_26485.
Pyruvate <=> (S)-Lactate. (S)-Lactate + NAD+ <=> Pyruvate + NADH + H+ (R00703, EC 1.1.1.27). Catalysed by L-lactate dehydrogenase: ldh (AB185_20570).
Pyruvate <=> (R)-Lactate. (R)-Lactate + NAD+ <=> Pyruvate + NADH + H+ (R00704, EC 1.1.1.28). Catalysed by D-lactate dehydrogenase (quinone): AB185_16370; D-lactate dehydrogenase: AB185_21325.
Pyruvate <=> L-Cysteine. L-Cysteine + H2O <=> Hydrogen sulfide + Pyruvate + Ammonia (R00782, EC 4.4.1.1, 4.4.1.13). Catalysed by cystathionine gamma-lyase: AB185_10990, AB185_19465; cysteine-S-conjugate beta-lyase: AB185_10910; cysteine-S-conjugate beta-lyase: AB185_19940.
L-Cystine <=> Thiocysteine. L-Cystine + H2O <=> Pyruvate + Ammonia + Thiocysteine (R02408, EC 4.4.1.1, 4.4.1.13). Catalysed by cystathionine gamma-lyase: AB185_10990, AB185_19465; cysteine-S-conjugate beta-lyase: AB185_10910; cysteine-S-conjugate beta-lyase: AB185_19940.
L-Cysteate <=> 3-Sulfopyruvate. L-Cysteate + 2-Oxoglutarate <=> 3-Sulfopyruvate + L-Glutamate (R02433, EC 2.6.1.1). Catalysed by aspartate aminotransferase: AB185_25735; aspartate aminotransferase: AB185_26360.
D-Alanine <=> D-Alanyl-D-alanine. ATP + 2 D-Alanine <=> ADP + Orthophosphate + D-Alanyl-D-alanine (R01150, EC 6.3.2.4). Catalysed by D-alanine-D-alanine ligase: AB185_29925, ddl (AB185_31505).
Pyruvate <=> Mercaptopyruvate. Mercaptopyruvate + Thioredoxin <=> Hydrogen sulfide + Pyruvate + Thioredoxin disulfide (R03105, EC 2.8.1.2). Catalysed by thiosulfate/3-mercaptopyruvate sulfurtransferase: sseA (AB185_14650).
L-Cysteine <=> D-Cysteine (R00903, EC 5.1.1.10). Catalysed by amino-acid racemase: AB185_12230.
D-Cysteine <=> Pyruvate. D-Cysteine + H2O <=> Hydrogen sulfide + Ammonia + Pyruvate (R01874, EC 4.4.1.15). Catalysed by D-cysteine desulfhydrase: AB185_17505.
Pyruvate <=> Acetate. Pyruvate + Ubiquinone + H2O <=> Acetate + Ubiquinol + CO2 (R03145, EC 1.2.5.1). Catalysed by pyruvate dehydrogenase (quinone): AB185_26660.
3-Sulfinylpyruvate <=> 3-Sulfino-L-alanine. 3-Sulfino-L-alanine + 2-Oxoglutarate <=> 3-Sulfinylpyruvate + L-Glutamate (R02619, EC 2.6.1.1). Catalysed by aspartate aminotransferase: AB185_25735; aspartate aminotransferase: AB185_26360.
L-Cysteine + [Enzyme]-cysteine <=> [Enzyme]-S-sulfanylcysteine. [Enzyme]-cysteine + L-Cysteine <=> [Enzyme]-S-sulfanylcysteine + L-Alanine (R07460, EC 2.8.1.7). Catalysed by cysteine desulfurase: AB185_14605, AB185_16990.
Taurine <=> Sulfoacetaldehyde. Taurine + 2-Oxoglutarate <=> Sulfoacetaldehyde + L-Glutamate (R01684, EC 2.6.1.55). Catalysed by taurine---2-oxoglutarate transaminase: AB185_28370.
Sulfoacetaldehyde <=> 2-Hydroxyethanesulfonate. Sulfoacetaldehyde + NADPH + H+ <=> 2-Hydroxyethanesulfonate + NADP+ (R02600, EC 1.1.1.313). Catalysed by sulfoacetaldehyde reductase: AB185_28375.
Pyruvate <=> (R)-Lactate. (R)-Lactate + Quinone <=> Pyruvate + Hydroquinone (R11591, EC 1.1.5.12). Catalysed by D-lactate dehydrogenase (quinone): AB185_16370.
Mercaptopyruvate <=> L-Cysteine. L-Cysteine + 2-Oxoglutarate <=> Mercaptopyruvate + Glutamate (R00896, EC 2.6.1.1). Catalysed by aspartate aminotransferase: AB185_25735; aspartate aminotransferase: AB185_26360.
Methylglyoxal <=> Hydroxyacetone. Methylglyoxal + NADPH + H+ <=> Hydroxyacetone + NADP+ (R02528, EC 1.1.1.-). Catalysed by NADP-dependent alcohol dehydrogenase: AB185_10895.
Methylglyoxal <=> Hydroxyacetone. Methylglyoxal + NADH + H+ <=> Hydroxyacetone + NAD+ (R10718, EC 1.1.1.-). Catalysed by methylglyoxal reductase: AB185_24165.
Phosphoenolpyruvate <=> Pyruvate. Nucleoside triphosphate + Pyruvate <=> NDP + Phosphoenolpyruvate (R02320, EC 2.7.1.40). Catalysed by pyruvate kinase: AB185_17975, AB185_19120.
Oxaloacetate <=> L-Aspartate. L-Aspartate + H2O + Oxygen <=> Oxaloacetate + Ammonia + Hydrogen peroxide (R00357, EC 1.4.3.16). Catalysed by L-aspartate oxidase: AB185_14420.
Oxaloacetate <=> Pyruvate. Oxaloacetate + 2 Sodium cation <=> Pyruvate + CO2 + 2 Sodium cation (R12212, EC 7.2.4.2). Catalysed by oxaloacetate decarboxylase (Na+ extruding) subunit alpha: AB185_09825, AB185_31835; oxaloacetate decarboxylase (Na+ extruding) subunit gamma: AB185_31830; carboxybiotin decarboxylase: AB185_09830, AB185_31840.
L-Threonine <=> L-Threonine O-3-phosphate. L-Threonine + ATP <=> L-Threonine O-3-phosphate + ADP (R06531, EC 2.7.1.177). Catalysed by L-threonine kinase: AB185_12405.
L-Threonine O-3-phosphate <=> D-1-Aminopropan-2-ol O-phosphate. L-Threonine O-3-phosphate <=> D-1-Aminopropan-2-ol O-phosphate + CO2 (R06530, EC 4.1.1.81). Catalysed by threonine-phosphate decarboxylase: AB185_12400.
2-Oxoglutarate <=> Succinyl-CoA. 2-Oxoglutarate + CoA + NAD+ <=> Succinyl-CoA + CO2 + NADH + H+ (R08549, EC 1.2.1.105). Catalysed by 2-oxoglutarate dehydrogenase E1 component: AB185_27555; dihydrolipoyl dehydrogenase: AB185_22655, AB185_31385; 2-oxoglutarate dehydrogenase E2 component (dihydrolipoamide succinyltransferase): AB185_27550.
